# Cardiolipin Biosynthesis CL(i-13:0/i-13:0/i-13:0/18:2(9Z,11Z)) (SMP0057332, PW058253)

Organism: Homo sapiens
Category: Metabolite Pathway / Disease

## Summary
Cardiolipin (CL) is an important component of the inner mitochondrial membrane where it constitutes about 20% of the total lipid composition. It is essential for the optimal function of numerous enzymes that are involved in mitochondrial energy metabolism. (Wikipedia) Cardiolipin biosynthesis occurs mainly in the mitochondria, but there also exists an alternative synthesis route for CDP-diacylglycerol that takes place in the endoplasmic reticulum. This second route may supplement this pathway. All membrane-localized enzymes are coloured dark green in the image. First, dihydroxyacetone phosphate (or glycerone phosphate) from glycolysis is used by the cytosolic enzyme glycerol-3-phosphate dehydrogenase [NAD(+)] to synthesize sn-glycerol 3-phosphate. Second, the mitochondrial outer membrane enzyme glycerol-3-phosphate acyltransferase esterifies an acyl-group to the sn-1 position of sn-glycerol 3-phosphate to form 1-acyl-sn-glycerol 3-phosphate (lysophosphatidic acid or LPA). Third, the enzyme 1-acyl-sn-glycerol-3-phosphate acyltransferase converts LPA into phosphatidic acid (PA or 1,2-diacyl-sn-glycerol 3-phosphate) by esterifying an acyl-group to the sn-2 position of the glycerol backbone. PA is then transferred to the inner mitochondrial membrane to continue cardiolipin synthesis. Fourth, magnesium-dependent phosphatidate cytidylyltransferase catalyzes the conversion of PA into CDP-diacylglycerol. Fifth, CDP-diacylglycerol--glycerol-3-phosphate 3-phosphatidyltransferase synthesizes phosphatidylglycerophosphate (PGP). Sixth, phosphatidylglycerophosphatase and protein-tyrosine phosphatase dephosphorylates PGP to form phosphatidylglycerol (PG). Last, cardiolipin synthase catalyzes the synthesis of cardiolipin by transferring a phosphatidyl group from a second CDP-diacylglycerol to PG. It requires a divalent metal cation cofactor. Newly synthesized cardiolipins undergo remodeling, a process carried out by the enzyme tafazzin. A mutated tafazzin gene disrupts this post-synthetic remodeling and causes Barth syndrome (BTHS), an X-linked human disease (PMID: 16973164). BTHS patients seem to lack acyl specificity and consequently, many potential cardiolipin species can exist (PMID: 16226238).

## Proteins
Phosphatidate cytidylyltransferase 2 (CDS2, O95674); Cardiolipin synthase (CRLS1, Q9UJA2); CDP-diacylglycerol--glycerol-3-phosphate 3-phosphatidyltransferase, mitochondrial (PGS1, Q32NB8); Glycerol-3-phosphate acyltransferase 1, mitochondrial (GPAM, Q9HCL2); Glycerol-3-phosphate dehydrogenase [NAD(+)], cytoplasmic (GPD1, P21695); Phosphatidylglycerophosphatase and protein-tyrosine phosphatase 1 (PTPMT1, Q8WUK0); 1-acyl-sn-glycerol-3-phosphate acyltransferase epsilon (AGPAT5, Q9NUQ2)

## Metabolites
CDP-DG(i-13:0/18:2(9Z,11Z)); CDP-DG(i-13:0/i-13:0); CL(i-13:0/i-13:0/i-13:0/18:2(9Z,11Z)); Coenzyme A; Cytidine monophosphate; Cytidine triphosphate; Dihydroxyacetone phosphate; Glycerol 3-phosphate; Hydrogen Ion; Isotridecanoyl-CoA; LPA(i-13:0/0:0); NAD; NADH; PA(i-13:0/i-13:0); PG(i-13:0/i-13:0); PGP(i-13:0/i-13:0); Phosphate; Pyrophosphate; Water

## Reactions and transport
1. NADH + Dihydroxyacetone phosphate + Hydrogen Ion => NAD + Glycerol 3-phosphate; catalyst: Glycerol-3-phosphate dehydrogenase [NAD(+)], cytoplasmic (GPD1)
2. Isotridecanoyl-CoA + Glycerol 3-phosphate => Coenzyme A + LPA(i-13:0/0:0); catalyst: Glycerol-3-phosphate acyltransferase 1, mitochondrial (GPAM)
3. LPA(i-13:0/0:0) + Isotridecanoyl-CoA => Coenzyme A + PA(i-13:0/i-13:0); catalyst: 1-acyl-sn-glycerol-3-phosphate acyltransferase epsilon (AGPAT5)
4. Cytidine triphosphate + PA(i-13:0/i-13:0) => CDP-DG(i-13:0/i-13:0) + Pyrophosphate; catalyst: Phosphatidate cytidylyltransferase 2 (CDS2); EC 2.7.7.41
5. CDP-DG(i-13:0/i-13:0) + Glycerol 3-phosphate => Cytidine monophosphate + PGP(i-13:0/i-13:0); catalyst: CDP-diacylglycerol--glycerol-3-phosphate 3-phosphatidyltransferase, mitochondrial (PGS1); EC 2.7.8.5
6. Water + PGP(i-13:0/i-13:0) => Phosphate + PG(i-13:0/i-13:0); catalyst: Phosphatidylglycerophosphatase and protein-tyrosine phosphatase 1 (PTPMT1)
7. CDP-DG(i-13:0/18:2(9Z,11Z)) + PG(i-13:0/i-13:0) => Cytidine monophosphate + CL(i-13:0/i-13:0/i-13:0/18:2(9Z,11Z)); catalyst: Cardiolipin synthase (CRLS1)

## Linked pathways
Glycolysis via Dihydroxyacetone phosphate

## References
PMID 16678169, PMID 21173190, PMID 22409430, PMID 18238778, PMID 16460752, PMID 24549054, PMID 7772607, PMID 14702039, PMID 17974005